Neurona_GABA_Angarita2024 (gibbslab/GSMs): Valine, leucine, and isoleucine metabolism
Organism: Homo sapiens
3 reactions and 7 genes.

- 2-Oxoglutarate + L-Isoleucine <-> L-Glutamate + 3-Methyl-2-Oxopentanoate in the cytosol. Isoleucine Transaminase (EC 2.6.1.42), encoded by BCAT1. PMID 6933702, 9165094.
- 2-Oxoglutarate + L-Leucine <-> L-Glutamate + 4-Methyl-2-Oxopentanoate in the cytosol. Leucine Transaminase (EC 2.6.1.6), encoded by BCAT1. PMID 6933702, 9165094.
- H+ + NADH + 3-Methyl-2-Oxobutanoate <-> NAD+ + 2-Hydroxy-Isovalerate in the cytosol. Formation of 2-Hydroxy-Isovalerate (EC 1.1.1.27), encoded by (LDHB and LDHA) or LDHAL6A or LDHC or LDHA or LDHC or UEVLD or LDHB or LDHAL6B. PMID 1429566. A common clinical finding in maple syrup urine disease (MSUD) is increased concentrations in plasma and urine of valine, leucine, and isoleucine and their branched chain 2-keto- and 2-hydroxy acid metabolites. This is the result of partial, intermittent, or complete loss of activity of one or more components making up the branched chain 2-ketoacid dehydrogenase (BCKD) complex. Restricted oxidative decarboxylation of 2-ketoisovaleric, 2-ketoisocaproic, and 2-keto-3-methylvaleric acids to isobutyryl-CoA, isovaleryl-CoA, and 2-methylbutyryl-CoA, respectively, causes the accumulation of these 2-ke